One subsystem of output_orthofinder_from_IAI1 (PaulineGHG/aucomana), a genome-scale metabolic model of an organism or community that the file does not name: 5 reactions and 8 genes.

1. fructose-bisphosphate aldolase class I
   D-sedoheptulose 1,7-bisphosphate <-> glycerone phosphate + D-erythrose 4-phosphate  (cytosol)
   Genes: (UTI89_C2371) or (UTI89_C3308)

2. transketolase 2, thiamin-binding
   D-erythrose 4-phosphate + D-xylulose 5-phosphate <-> β-D-fructofuranose 6-phosphate + D-glyceraldehyde 3-phosphate  (cytosol)
   Genes: (UTI89_C3323) or (UTI89_C2789 and UTI89_C4400)

3. transketolase 2, thiamin-binding
   D-sedoheptulose 7-phosphate + D-glyceraldehyde 3-phosphate <-> D-ribose 5-phosphate + D-xylulose 5-phosphate  (cytosol)
   Genes: (UTI89_C3323) or (UTI89_C2789 and UTI89_C4400)

4. ribose 5-phosphate isomerase, constitutive
   D-ribose 5-phosphate <-> D-ribulose 5-phosphate  (cytosol)
   Genes: UTI89_C3300

5. D-ribulose-5-phosphate 3-epimerase
   D-ribulose 5-phosphate <-> D-xylulose 5-phosphate  (cytosol)
   Genes: UTI89_C4681 and UTI89_C3884

Genes: UTI89_C3323, UTI89_C2789, UTI89_C4400, UTI89_C3300, UTI89_C4681, UTI89_C3884, UTI89_C2371, UTI89_C3308

Subsystem: pentose phosphate pathway (non-oxidative branch) II